One subsystem of allOutput (diCenzo-GC/S_meliloti_pSymA_swapping), a genome-scale metabolic model of an organism or community that the file does not name: 16 reactions and 24 genes.
The model file names no subsystems; reactions are grouped by the subsystem or pathway that their identifiers have in BiGG, VMH, KEGG or MetaCyc, so a group may be only a fragment of its pathway.

reaction | equation | compartment | EC | gene rule | PMID
ATP:D-tagatose 6-phosphotransferase | ATP + D-Tagatose -> ADP + D-Tagatose 6-phosphate | cytosol | 2.7.1.101 | Annotation_Ak83.CDS.10238 | -
ATP:D-tagatose-6-phosphate 1-phosphotransferase | ATP + D-Tagatose 6-phosphate -> ADP + D-Tagatose 1,6-biphosphate | cytosol | 2.7.1.11, 2.7.1.144, 2.7.1.56 | Annotation_Ak83.CDS.10238 | -
D-Tagatose 1,6-bisphosphate triosephosphate lyase | D-Tagatose 1,6-biphosphate <-> Glycerone-phosphate + Glyceraldehyde3-phosphate | cytosol | 4.1.2.40 | Annotation_Ak83.CDS.10239 | -
2-Dehydro-3-deoxy-D-galactonate-6-phosphate | 2-Dehydro-3-deoxy-D-galactonate 6-phosphate <-> Pyruvate + Glyceraldehyde3-phosphate | cytosol | 4.1.2.21, 4.1.2.55 | Annotation_Ak83.CDS.11348 | -
Galactitol-1-phosphate:NAD oxidoreductase | NAD + Galactitol 1-phosphate <-> NADH + H+ + D-Tagatose 6-phosphate | cytosol | 1.1.1.-, 1.1.1.251 | Annotation_Ak83.CDS.10050 | -
Glucosamine-6-phosphate isomerse | H2O + D-Galactosamine 6-phosphate -> NH3 + D-Tagatose 6-phosphate | cytosol | 5.3.1.- | Annotation_Ak83.CDS.10458 | -
UDPglucose 4-epimerase | UDP-glucose <-> UDP-galactose | cytosol | 5.1.3.2 | (Annotation_Ak83.CDS.10127 or Annotation_Ak83.CDS.11018 or Annotation_Ak83.CDS.11950 or Annotation_Ak83.CDS.14249 or Annotation_Ak83.CDS.14488 or Annotation_Ak83.CDS.9206 or Annotation_Ak83.CDS.10448 or Annotation_Ak83.CDS.13610) or (Annotation_Ak83.CDS.8835 or Annotation_Ak83.CDS.8348 or Annotation_Ak83.CDS.10626) | -
UDP-D-galactopyranose furanomutase | UDP-galactose <-> UDP-D-galacto-1,4-furanose | cytosol | 5.4.99.9 | Annotation_Ak83.CDS.10646 | -
Stachyose galactohydrolase | H2O + Stachyose <-> Galactose + Melitose | cytosol | 3.2.1.22 | Annotation_Ak83.CDS.9656 | -
D-Galactose:NADP+ 1-oxidoreductase | NADP + Galactose <-> NADPH + H+ + D-Galactono-1,4-lactone | cytosol | 1.1.1.120, 1.1.1.359, 1.1.1.360 | Annotation_Ak83.CDS.11770 or Annotation_Ak83.CDS.11350 | -
D-Galactono-1,4-lactone lactonate | H2O + D-Galactono-1,4-lactone <-> H+ + D-Galactonate | cytosol | 3.1.1.25 | Annotation_Ak83.CDS.11347 | -
D-Galactonate hydro-lyase | D-Galactonate -> H2O + 2-Dehydro-3-deoxy-D-galactonate | cytosol | 4.2.1.6 | Annotation_Ak83.CDS.11346 | -
ATP:2-dehydro-3-deoxy-galactonokinase | ATP + 2-Dehydro-3-deoxy-D-galactonate <-> ADP + 2-Dehydro-3-deoxy-D-galactonate 6-phosphate | cytosol | 2.7.1.178, 2.7.1.58 | Annotation_Ak83.CDS.11349 | -
Melibiose galactohydrolase | H2O + Melibiose <-> D-Glucose + Galactose | cytosol | 3.2.1.22 | Annotation_Ak83.CDS.9656 | -
Raffinose galactohydrolase | H2O + Melitose <-> Sucrose + Galactose | cytosol | 3.2.1.22 | Annotation_Ak83.CDS.9656 | -
rxn03838 | H2O + Manninotriose -> Galactose + Melibiose | cytosol | 3.2.1.22 | Annotation_Ak83.CDS.9656 or Annotation_Ak83.CDS.9661 | -

Subsystem: Galactose metabolism